One subsystem of Fischerella-sp-NIES-3754 (paromita98/RECONSTRUCTION-OF-GENOME-SCALE-METABOLIC-MODEL), a genome-scale metabolic model of an organism or community that the file does not name: 4 reactions and 6 genes.

- PPi + alpha-Aminoadipoyl-C6-AMP -> ATP + L-2-Aminoadipate in the cytosol. L-2-Aminoadipate-6-semialdehyde:NAD(P)+ 6-oxidoreductase (EC 1.2.1.31), encoded by NZ_AP017305_1_2100616_2103825 or NZ_AP017305_1_2109151_2112522 or NZ_AP017305_1_2114000_2120422 or NZ_AP017305_1_2126870_2130106 or NZ_AP017305_1_2147647_2150895.
- 2-Oxoglutarate + L-2-Aminoadipate <-> L-Glutamate + 2-Oxoadipate in the cytosol. L-2-Aminoadipate:2-oxoglutarate aminotransferase (EC 2.6.1.39), encoded by NZ_AP017305_1_3475754_3476911.
- H2O + NAD + 2-Aminoadipate 6-semialdehyde <-> 2 H+ + NADH + L-2-Aminoadipate in the cytosol. L-2-Aminoadipate-6-semialdehyde:NAD+ 6-oxidoreductase (EC 1.2.1.31), encoded by NZ_AP017305_1_2100616_2103825 or NZ_AP017305_1_2109151_2112522 or NZ_AP017305_1_2114000_2120422 or NZ_AP017305_1_2126870_2130106 or NZ_AP017305_1_2147647_2150895.
- H2O + NADP + 2-Aminoadipate 6-semialdehyde <-> 2 H+ + NADPH + L-2-Aminoadipate in the cytosol. L-2-Aminoadipate-6-semialdehyde:NADP+ 6-oxidoreductase (EC 1.2.1.31), encoded by NZ_AP017305_1_2100616_2103825 or NZ_AP017305_1_2109151_2112522 or NZ_AP017305_1_2114000_2120422 or NZ_AP017305_1_2126870_2130106 or NZ_AP017305_1_2147647_2150895.

Subsystem: L-lysine degradation II (L-pipecolate pathway)